Glycolysis/gluconeogenesis in Staphylococcus aureus M0177
Subsystem of AGORA2 Staphylococcus aureus M0177, a genome-scale metabolic model of Staphylococcus aureus M0177, version 2.01. It holds 33 reactions and 33 genes.

1. 6-phospho-beta-glucosidase, EC 3.2.1.86
   H2O + Salicin 6-phosphate → 2-(Hydroxymethyl)phenol + D-Glucose 6-phosphate  (cytosol)
   Genes: UG9_RS16415
   MetaNetX MNXR68225

2. alpha-D-Glucose 6-phosphate ketol-isomerase, EC 5.3.1.9
   D-Glucose 6-phosphate ⇌ beta-D-glucose 6-phosphate  (cytosol)
   Genes: UG9_RS06430
   MetaNetX MNXR69084

3. beta-D-Glucose 6-phosphate ketol-isomerase, EC 5.3.1.9
   beta-D-glucose 6-phosphate ⇌ D-Fructose 6-phosphate  (cytosol)
   Genes: UG9_RS06430
   MetaNetX MNXR82946

4. Phosphofructokinase, EC 2.7.1.11
   ATP + D-Fructose 6-phosphate → ADP + D-Fructose 1,6-bisphosphate + H+  (cytosol)
   Genes: 1158513.3.1205_22.peg
   MetaNetX MNXR102507

5. Fructose-Bisphosphate Aldolase, EC 4.1.2.13
   D-Fructose 1,6-bisphosphate ⇌ Dihydroxyacetone phosphate + Glyceraldehyde 3-phosphate  (cytosol)
   Genes: 1158513.3.1630_5.peg or 1158513.3.2103_4.peg
   Rhea 14732; KEGG R01068; MetaNetX MNXR99459

6. Triose-Phosphate Isomerase, EC 5.3.1.1
   Dihydroxyacetone phosphate ⇌ Glyceraldehyde 3-phosphate  (cytosol)
   Genes: 1158513.3.290_45.peg
   KEGG R01015; MetaNetX MNXR104918

7. Glyceraldehyde-3-Phosphate Dehydrogenase, EC 1.2.1.12, 1.2.1.59
   Glyceraldehyde 3-phosphate + NAD+ + phosphate ⇌ 3-Phospho-D-glyceroyl phosphate + H+ + NADH  (cytosol)
   Rhea 10303; KEGG R01061; MetaNetX MNXR100040

8. Acylphosphatase, EC 3.6.1.7
   3-Phospho-D-glyceroyl phosphate + H2O → 3-Phospho-D-glycerate + H+ + phosphate  (cytosol)
   Genes: UG9_RS08615
   KEGG R01515; MetaNetX MNXR95410

9. Phosphoglycerate Kinase, EC 2.7.2.3
   3-Phospho-D-glycerate + ATP ⇌ 3-Phospho-D-glyceroyl phosphate + ADP  (cytosol)
   Genes: 1158513.3.289_30.peg
   Rhea 14804; KEGG R01512; MetaNetX MNXR102538

10. D-Glyceraldehyde-3-phosphate:NADP+ oxidoreductase(phosphorylating), EC 1.2.1.13, 1.2.1.59
   Glyceraldehyde 3-phosphate + NADP+ + phosphate ⇌ 3-Phospho-D-glyceroyl phosphate + H+ + NADPH  (cytosol)
   Genes: 1158513.3.1194_15.peg or 1158513.3.1414_12.peg
   MetaNetX MNXR50925

11. Phosphoglycerate Mutase, EC 5.4.2.1, 5.4.2.11, 5.4.2.12
   D-Glycerate 2-phosphate ⇌ 3-Phospho-D-glycerate  (cytosol)
   Genes: 1158513.3.1918_33.peg or 1158513.3.291_34.peg
   Rhea 15904; KEGG R01518; MetaNetX MNXR102547

12. Fructose-Bisphosphatase, EC 3.1.3.11
   D-Fructose 1,6-bisphosphate + H2O → D-Fructose 6-phosphate + phosphate  (cytosol)
   Genes: 1158513.3.2011_9.peg
   MetaNetX MNXR99465

13. Glucose-6-Phosphate Isomerase, EC 5.3.1.9
   D-Glucose 6-phosphate ⇌ D-Fructose 6-phosphate  (cytosol)
   Genes: 1158513.3.470_27.peg
   MetaNetX MNXR102535

14. Phosphoglucomutase, EC 5.4.2.2, 5.4.2.5, 5.4.2.8
   D-Glucose 1-phosphate ⇌ D-Glucose 6-phosphate  (cytosol)
   KEGG R08639; MetaNetX MNXR102548

15. Salicin 6 phosphate glucohydrolase, EC 3.2.1.86
   H2O + Salicin 6-phosphate → 2-(Hydroxymethyl)phenol + beta-D-glucose 6-phosphate  (cytosol)
   Genes: UG9_RS16415
   MetaNetX MNXR54928

16. Arbutin 6-phosphate glucohydrolase, EC 3.2.1.86
   Arbutin 6-phosphate + H2O → D-Glucose 6-phosphate + Hydroquinone  (cytosol)
   Genes: UG9_RS16415
   MetaNetX MNXR80352

17. Arbutin 6-phosphate glucohydrolase, EC 3.2.1.86
   Arbutin 6-phosphate + H2O → beta-D-glucose 6-phosphate + Hydroquinone  (cytosol)
   Genes: UG9_RS16415
   MetaNetX MNXR79708

18. alcohol dehydrogenase (ethanol), EC 1.1.1.1, 1.1.1.71
   Ethanol + NAD+ ⇌ Acetaldehyde + H+ + NADH  (cytosol)
   Genes: UG9_RS15835 or UG9_RS04695
   Rhea 25293; KEGG R00754; MetaNetX MNXR95725

19. Aldehyde Dehydrogenase (Acetaldehyde, NAD), EC 1.2.1.3, 1.2.1.5
   Acetaldehyde + H2O + NAD+ → Acetate + 2 H+ + NADH  (cytosol)
   Genes: UG9_RS12280 or UG9_RS11245
   Rhea 25297; KEGG R00710; MetaNetX MNXR95749

20. Acetyl Coenzyme A Synthetase, EC 6.2.1.1
   Acetate + ATP + CoA → Acetyl-CoA + AMP + Diphosphate  (cytosol)
   Genes: UG9_RS10190
   Rhea 23179; KEGG R00235; MetaNetX MNXR95413

21. pyruvate dehydrogenase (dihydrolipoamide) reversible, EC 2.3.1.12
   S-Acetyldihydrolipoamide + CoA ⇌ Acetyl-CoA + dihydrolipoamide  (cytosol)
   Genes: UG9_RS07080
   MetaNetX MNXR55828

22. pyruvate dehydrogenase (dihydrolipoamide dehydrogenase), EC 1.8.1.4
   dihydrolipoamide + NAD+ → H+ + lipoamide + NADH  (cytosol)
   Genes: UG9_RS09155 or UG9_RS07085 or UG9_RS04640
   MetaNetX MNXR55548

23. Thiamin diphosphate carboxylase
   Acetaldehyde + Thiamine diphosphate ⇌ Hydroxy ethyl Thiamin diphosphate  (cytosol)
   Genes: UG9_RS16030
   MetaNetX MNXR73687

24. aldehyde dehydrogenase D glyceraldehyde NAD
   D-Glyceraldehyde + H2O + NAD+ → D-glycerate + 2 H+ + NADH  (cytosol)
   Genes: UG9_RS12280 or UG9_RS11245

25. 6-phospho-beta-glucosidase, EC 3.2.1.86
   6-Phospho-beta-D-glucosyl-(1,4)-D-glucose + H2O → D-Glucose 6-phosphate + D-glucose  (cytosol)
   Genes: UG9_RS16415
   MetaNetX MNXR93692

26. aldose 1-epimerase (glucose), reversible, EC 5.1.3.3
   beta D-glucose ⇌ D-glucose  (cytosol)
   Genes: UG9_RS13340
   MetaNetX MNXR93728

27. Hexokinase (D-Glucose:ATP), EC 2.7.1.1, 2.7.1.2
   ATP + D-glucose → ADP + D-Glucose 6-phosphate + H+  (cytosol)
   Genes: UG9_RS09295
   Rhea 17828; KEGG R00299; MetaNetX MNXR100612

28. Enolase, EC 4.2.1.11
   D-Glycerate 2-phosphate ⇌ H2O + Phosphoenolpyruvate  (cytosol)
   Genes: 1158513.3.292_3.peg
   Rhea 10167; KEGG R00658; MetaNetX MNXR97932

29. Pyruvate Kinase, EC 2.7.1.40
   ADP + H+ + Phosphoenolpyruvate → ATP + Pyruvate  (cytosol)
   Genes: 1158513.3.1204_36.peg
   Rhea 18160; KEGG R00200; MetaNetX MNXR103371

30. L-Lactate Dehydrogenase, EC 1.1.1.27
   L-lactate + NAD+ ⇌ H+ + NADH + Pyruvate  (cytosol)
   Genes: UG9_RS16290 or UG9_RS14635
   Rhea 23447; KEGG R00703; MetaNetX MNXR101040

31. fructose-1-phosphate kinase, EC 2.7.1.56
   ATP + D-Fructose 1-phosphate → ADP + D-Fructose 1,6-bisphosphate + H+  (cytosol)
   Genes: UG9_RS12650 and UG9_RS05145
   MetaNetX MNXR2301

32. ATPD-glucose 6-phosphotransferase, EC 2.7.1.1
   ATP + beta D-glucose → ADP + beta-D-glucose 6-phosphate + H+  (cytosol)
   Genes: UG9_RS09295
   MetaNetX MNXR5673

33. Phosphofructokinase, EC 2.7.1.11
   ATP + D-Tagatose 6-phosphate → ADP + H+ + D-Tagatose 1,6-biphosphate  (cytosol)
   Genes: (UG9_RS05145 and UG9_RS12650) or UG9_RS10020
   MetaNetX MNXR4173